A KEGG organism pathway
Organism: Pediococcus siamensis (Prokaryotes > Bacteria > Bacilli > Pediococcus)
Genes are placed on KEGG's reference pathway by orthology. The organism may not use every step.
Only part of this genome's gene assignments is listed here. (part 2 of 2)

Further reactions:
  CoA <=> Acyl-carrier protein. CoA + Apo-[acyl-carrier protein] <=> Adenosine 3',5'-bisphosphate + Acyl-carrier protein (R01625, EC 2.7.8.7). Catalysed by holo-[acyl-carrier protein] synthase: acpS (ACLJJ6_08055).
  Propanoyl-CoA <=> Propanoyl phosphate. Propanoyl-CoA + Orthophosphate <=> Propanoyl phosphate + CoA (R00921, EC 2.3.1.8). Catalysed by phosphate acetyltransferase: pta.
  L-Glutamate <=> D-Glutamate (R00260, EC 5.1.1.3). Catalysed by glutamate racemase: racE (ACLJJ6_03385).
  Pyridoxine <=> Pyridoxine phosphate. ATP + Pyridoxine <=> ADP + Pyridoxine phosphate (R01909, EC 2.7.1.35). Catalysed by pyridoxine kinase: thiD (ACLJJ6_06475).
  Pyruvate <=> L-Cysteine. L-Cysteine + H2O <=> Hydrogen sulfide + Pyruvate + Ammonia (R00782, EC 4.4.1.13). Catalysed by cysteine-S-conjugate beta-lyase: ACLJJ6_03425; cysteine-S-conjugate beta-lyase: ACLJJ6_10420.
  L-Cystine <=> Thiocysteine. L-Cystine + H2O <=> Pyruvate + Ammonia + Thiocysteine (R02408, EC 4.4.1.13). Catalysed by cysteine-S-conjugate beta-lyase: ACLJJ6_03425; cysteine-S-conjugate beta-lyase: ACLJJ6_10420.
  D-Alanine <=> O-D-Alanyl-poly(ribitol phosphate). ATP + D-Alanine + Poly(ribitol phosphate) <=> AMP + Diphosphate + O-D-Alanyl-poly(ribitol phosphate) (R02718, EC 6.1.1.13). Catalysed by D-alanine--poly(phosphoribitol) ligase subunit 1: dltA (ACLJJ6_03365); D-alanine--poly(phosphoribitol) ligase subunit 2: dltC (ACLJJ6_03375).
  Phosphoenolpyruvate <=> Pyruvate. Nucleoside triphosphate + Pyruvate <=> NDP + Phosphoenolpyruvate (R02320, EC 2.7.1.40). Catalysed by pyruvate kinase: pyk.
  Mandelonitrile <=> Prunasin. Prunasin + H2O <=> Mandelonitrile + D-Glucose (R02558, EC 3.2.1.21). Catalysed by beta-glucosidase: ACLJJ6_08670.
  Prunasin <=> Amygdalin. Prunasin + D-Glucose <=> Amygdalin + H2O (R02985, EC 3.2.1.21). Catalysed by beta-glucosidase: ACLJJ6_08670.
  Quercetin <=> Isoquercitrin. Isoquercitrin + H2O <=> Quercetin + beta-D-Glucose (R13065, EC 3.2.1.21). Catalysed by beta-glucosidase: ACLJJ6_08670.
  GTP <=> Guanosine 3'-diphosphate 5'-triphosphate. ATP + GTP <=> AMP + Guanosine 3'-diphosphate 5'-triphosphate (R00429, EC 2.7.6.5). Catalysed by GTP diphosphokinase / guanosine-3',5'-bis(diphosphate) 3'-diphosphatase: ACLJJ6_04470.
  Guanosine 3',5'-bis(diphosphate) <=> GDP. Guanosine 3',5'-bis(diphosphate) + H2O <=> GDP + Diphosphate (R00336, EC 3.1.7.2). Catalysed by GTP diphosphokinase / guanosine-3',5'-bis(diphosphate) 3'-diphosphatase: ACLJJ6_04470.
  GDP <=> GTP. GTP + Pyruvate <=> GDP + Phosphoenolpyruvate (R00430, EC 2.7.1.40). Catalysed by pyruvate kinase: pyk.
  Guanine <=> GMP. GMP + Diphosphate <=> Guanine + 5-Phospho-alpha-D-ribose 1-diphosphate (R01229, EC 2.4.2.8). Catalysed by hypoxanthine phosphoribosyltransferase: hpt (ACLJJ6_07970).
  Xanthine <=> Xanthosine 5'-phosphate. Xanthosine 5'-phosphate + Diphosphate <=> Xanthine + 5-Phospho-alpha-D-ribose 1-diphosphate (R02142, EC 2.4.2.8). Catalysed by hypoxanthine phosphoribosyltransferase: hpt.
  GTP <=> dGTP. GTP + Formate <=> dGTP + CO2 + H2O (R11633, EC 1.1.98.6). Catalysed by ribonucleoside-triphosphate reductase (formate): nrdD (ACLJJ6_01140).
  Tetrahydrofolate <=> 10-Formyltetrahydrofolate. L-Methionyl-tRNA + 10-Formyltetrahydrofolate <=> Tetrahydrofolate + N-Formylmethionyl-tRNA (R03940, EC 2.1.2.9). Catalysed by methionyl-tRNA formyltransferase: fmt (ACLJJ6_05425).
  dATP <=> dADP. dATP + Pyruvate <=> dADP + Phosphoenolpyruvate (R01138, EC 2.7.1.40). Catalysed by pyruvate kinase: pyk.
  ATP <=> dATP. ATP + Formate <=> dATP + CO2 + H2O (R11634, EC 1.1.98.6). Catalysed by ribonucleoside-triphosphate reductase (formate): nrdD.
  Hypoxanthine <=> Adenine. Adenine + H2O <=> Hypoxanthine + Ammonia (R01244, EC 3.5.4.2). Catalysed by adenine deaminase: ade (ACLJJ6_10730).
  IMP <=> Hypoxanthine. IMP + Diphosphate <=> Hypoxanthine + 5-Phospho-alpha-D-ribose 1-diphosphate (R01132, EC 2.4.2.8). Catalysed by hypoxanthine phosphoribosyltransferase: hpt.
  Dimethylallyl diphosphate <=> tRNA containing 6-isopentenyladenosine. Dimethylallyl diphosphate + tRNA adenine <=> Diphosphate + tRNA containing 6-isopentenyladenosine (R01122, EC 2.5.1.75). Catalysed by tRNA dimethylallyltransferase: miaA (ACLJJ6_05605).
  alpha-D-Glucose <=> D-Fructose (R00878, EC 5.3.1.5). Catalysed by xylose isomerase: xylA (ACLJJ6_09240).
  D-Fructose 1-phosphate <=> D-Fructose 1,6-bisphosphate. ATP + D-Fructose 1-phosphate <=> ADP + D-Fructose 1,6-bisphosphate (R13203, EC 2.7.1.56). Catalysed by 1-phosphofructokinase: pfkB (ACLJJ6_03850).
  CMP <=> Cytidine. ATP + Cytidine <=> ADP + CMP (R00513, EC 2.7.1.48). Catalysed by uridine kinase: udk (ACLJJ6_05665).
  CMP <=> Cytidine. UTP + Cytidine <=> UDP + CMP (R00516). Catalysed by uridine kinase: udk.
  CMP <=> Cytidine. GTP + Cytidine <=> GDP + CMP (R00517, EC 2.7.1.48). Catalysed by uridine kinase: udk.
  CMP <=> Cytidine. dATP + Cytidine <=> dADP + CMP (R01548). Catalysed by uridine kinase: udk.
  CMP <=> Cytidine. dGTP + Cytidine <=> dGDP + CMP (R02091). Catalysed by uridine kinase: udk.
  CMP <=> Cytidine. dCTP + Cytidine <=> dCDP + CMP (R02371). Catalysed by uridine kinase: udk.
  CMP <=> Cytidine. dUTP + Cytidine <=> dUDP + CMP (R02372). Catalysed by uridine kinase: udk.
  CDP <=> CMP. ATP + CMP <=> ADP + CDP (R00512, EC 2.7.4.25). Catalysed by CMP/dCMP kinase: cmk (ACLJJ6_04675).
  dUDP <=> dUMP. ATP + dUMP <=> ADP + dUDP (R02098, EC 2.7.4.9). Catalysed by dTMP kinase: tmk.
  dUTP <=> UTP. UTP + Formate <=> dUTP + CO2 + H2O (R11635, EC 1.1.98.6). Catalysed by ribonucleoside-triphosphate reductase (formate): nrdD.
  CTP <=> dCTP. CTP + Formate <=> dCTP + CO2 + H2O (R11636, EC 1.1.98.6). Catalysed by ribonucleoside-triphosphate reductase (formate): nrdD.
  D-Serine <=> Pyruvate. D-Serine <=> Pyruvate + Ammonia (R00221, EC 4.3.1.18). Catalysed by D-serine dehydratase: ACLJJ6_09735.
  L-Serine <=> 5,10-Methylenetetrahydromethanopterin. L-Serine + 5,6,7,8-Tetrahydromethanopterin <=> 5,10-Methylenetetrahydromethanopterin + Glycine + H2O (R09099, EC 2.1.2.1). Catalysed by glycine hydroxymethyltransferase: glyA.
  Hydroxyproline <=> L-1-Pyrroline-3-hydroxy-5-carboxylate. Hydroxyproline + NAD+ <=> L-1-Pyrroline-3-hydroxy-5-carboxylate + NADH + H+ (R03291, EC 1.5.1.2). Catalysed by pyrroline-5-carboxylate reductase: proC.
  Hydroxyproline <=> L-1-Pyrroline-3-hydroxy-5-carboxylate. Hydroxyproline + NADP+ <=> L-1-Pyrroline-3-hydroxy-5-carboxylate + NADPH + H+ (R03293, EC 1.5.1.2). Catalysed by pyrroline-5-carboxylate reductase: proC.
  UMP <=> Uracil. UMP + Diphosphate <=> Uracil + 5-Phospho-alpha-D-ribose 1-diphosphate (R00966, EC 2.4.2.9). Catalysed by uracil phosphoribosyltransferase: upp (ACLJJ6_02990); pyrimidine operon attenuation protein / uracil phosphoribosyltransferase: pyrR (ACLJJ6_05020).
  UMP <=> Uridine. UTP + Uridine <=> UDP + UMP (R00967). Catalysed by uridine kinase: udk.
  UMP <=> Uridine. GTP + Uridine <=> GDP + UMP (R00968, EC 2.7.1.48). Catalysed by uridine kinase: udk.
  UMP <=> Uridine. ITP + Uridine <=> IDP + UMP (R00970). Catalysed by uridine kinase: udk.
  UMP <=> Uridine. dGTP + Uridine <=> dGDP + UMP (R01880). Catalysed by uridine kinase: udk.
  UMP <=> Uridine. dTTP + Uridine <=> dTDP + UMP (R02097). Catalysed by uridine kinase: udk.
  UMP <=> Uridine. dCTP + Uridine <=> dCDP + UMP (R02327). Catalysed by uridine kinase: udk.
  UMP <=> Uridine. dUTP + Uridine <=> dUDP + UMP (R02332). Catalysed by uridine kinase: udk.
  UDP-N-acetylmuramoyl-L-alanyl-D-glutamyl-6-carboxy-L-lysyl-D-alanyl-D-alanine <=> Undecaprenyl-diphospho-N-acetylmuramoyl-L-alanyl-D-glutamyl-meso-2,6-diaminopimeloyl-D-alanyl-D-alanine. UDP-N-acetylmuramoyl-L-alanyl-D-glutamyl-6-carboxy-L-lysyl-D-alanyl-D-alanine + di-trans,poly-cis-Undecaprenyl phosphate <=> UMP + Undecaprenyl-diphospho-N-acetylmuramoyl-L-alanyl-D-glutamyl-meso-2,6-diaminopimeloyl-D-alanyl-D-alanine (R05630, EC 2.7.8.13). Catalysed by phospho-N-acetylmuramoyl-pentapeptide-transferase: mraY (ACLJJ6_03730).
  Undecaprenyl-diphospho-N-acetylmuramoyl-L-alanyl-D-glutamyl-meso-2,6-diaminopimeloyl-D-alanyl-D-alanine <=> Undecaprenyl-diphospho-N-acetylmuramoyl-(N-acetylglucosamine)-L-alanyl-D-glutamyl-meso-2,6-diaminopimeloyl-D-alanyl-D-alanine. Undecaprenyl-diphospho-N-acetylmuramoyl-L-alanyl-D-glutamyl-meso-2,6-diaminopimeloyl-D-alanyl-D-alanine + UDP-N-acetyl-alpha-D-glucosamine <=> Undecaprenyl-diphospho-N-acetylmuramoyl-(N-acetylglucosamine)-L-alanyl-D-glutamyl-meso-2,6-diaminopimeloyl-D-alanyl-D-alanine + UDP (R05032, EC 2.4.1.227). Catalysed by UDP-N-acetylglucosamine--N-acetylmuramyl-(pentapeptide) pyrophosphoryl-undecaprenol N-acetylglucosamine transferase: murG (ACLJJ6_03740).
  Cellobiose <=> D-Glucose. Cellobiose + H2O <=> 2 D-Glucose (R00306, EC 3.2.1.21). Catalysed by beta-glucosidase: ACLJJ6_08670.
  Cellodextrin <=> Cellobiose. Cellodextrin + (n-2) H2O <=> (n-2) D-Glucose + Cellobiose (R02887, EC 3.2.1.21). Catalysed by beta-glucosidase: ACLJJ6_08670.
  beta-D-Glucoside <=> D-Glucose. beta-D-Glucoside + H2O <=> D-Glucose + ROH (R03527, EC 3.2.1.21). Catalysed by beta-glucosidase: ACLJJ6_08670.
  dGDP <=> dGTP. dGTP + Pyruvate <=> dGDP + Phosphoenolpyruvate (R01858, EC 2.7.1.40). Catalysed by pyruvate kinase: pyk.
  dCDP <=> dCMP. ATP + dCMP <=> ADP + dCDP (R01665, EC 2.7.4.25). Catalysed by CMP/dCMP kinase: cmk.
  L-Alanine <=> D-Alanine (R00401, EC 5.1.1.1). Catalysed by alanine racemase: alr (ACLJJ6_08050).
  L-Citrulline <=> L-Arginine. L-Arginine + H2O <=> L-Citrulline + Ammonia (R00552, EC 3.5.3.6). Catalysed by arginine deiminase: arcA (ACLJJ6_02285).
  Pyridoxamine phosphate <=> Pyridoxamine. ATP + Pyridoxamine <=> ADP + Pyridoxamine phosphate (R02493, EC 2.7.1.35). Catalysed by pyridoxine kinase: thiD.
  Naringenin <=> Naringenin 7-O-beta-D-glucoside. Naringenin 7-O-beta-D-glucoside + H2O <=> Naringenin + beta-D-Glucose (R13081, EC 3.2.1.21). Catalysed by beta-glucosidase: ACLJJ6_08670.
  (S)-4-Hydroxymandelonitrile <=> Dhurrin. Dhurrin + H2O <=> (S)-4-Hydroxymandelonitrile + beta-D-Glucose (R10035, EC 3.2.1.21). Catalysed by beta-glucosidase: ACLJJ6_08670.
  D-Tagatose 6-phosphate <=> D-Tagatose 1,6-bisphosphate. D-Tagatose 6-phosphate + ATP <=> D-Tagatose 1,6-bisphosphate + ADP (R03236, EC 2.7.1.11). Catalysed by 6-phosphofructokinase 1: pfkA.
  D-Tagatose 6-phosphate <=> D-Tagatose 1,6-bisphosphate. CTP + D-Tagatose 6-phosphate <=> CDP + D-Tagatose 1,6-bisphosphate (R03237, EC 2.7.1.11). Catalysed by 6-phosphofructokinase 1: pfkA.
  D-Tagatose 6-phosphate <=> D-Tagatose 1,6-bisphosphate. UTP + D-Tagatose 6-phosphate <=> UDP + D-Tagatose 1,6-bisphosphate (R03238, EC 2.7.1.11). Catalysed by 6-phosphofructokinase 1: pfkA.
  D-Tagatose 6-phosphate <=> D-Tagatose 1,6-bisphosphate. ITP + D-Tagatose 6-phosphate <=> IDP + D-Tagatose 1,6-bisphosphate (R03239, EC 2.7.1.11). Catalysed by 6-phosphofructokinase 1: pfkA.
  Agmatine <=> N-Carbamoylputrescine. Agmatine + H2O <=> N-Carbamoylputrescine + Ammonia (R01416, EC 3.5.3.12). Catalysed by agmatine deiminase: aguA (ACLJJ6_02520), aguA (ACLJJ6_02540).
  3'-Phosphoadenylyl sulfate <=> Adenylyl sulfate. 3'-Phosphoadenylyl sulfate + H2O <=> Adenylyl sulfate + Orthophosphate (R00508, EC 3.1.3.7). Catalysed by bifunctional oligoribonuclease and PAP phosphatase NrnA: ACLJJ6_07855.
  D-Galactose 6-phosphate <=> D-Tagatose 6-phosphate (R03240, EC 5.3.1.26). Catalysed by galactose-6-phosphate isomerase: lacA (ACLJJ6_02070), lacB (ACLJJ6_02075), lacA (ACLJJ6_02105), lacB (ACLJJ6_02110).
  Diglucosyldiacylglycerol <=> Glycerophosphoglycoglycerolipid. Phosphatidylglycerol + Diglucosyldiacylglycerol <=> 1,2-Diacyl-sn-glycerol + Glycerophosphoglycoglycerolipid (R05081, EC 2.7.8.20). Catalysed by lipoteichoic acid synthase: ACLJJ6_01775.
  alpha-Kojibiosyldiacylglycerol <=> Glycerophosphoglycoglycerolipid. Phosphatidylglycerol + alpha-Kojibiosyldiacylglycerol <=> 1,2-Diacyl-sn-glycerol + Glycerophosphoglycoglycerolipid (R10849, EC 2.7.8.20). Catalysed by lipoteichoic acid synthase: ACLJJ6_01775.
  N-Acetyl-D-glucosamine 6-phosphate <=> D-Glucosamine 6-phosphate. N-Acetyl-D-glucosamine 6-phosphate + H2O <=> D-Glucosamine 6-phosphate + Acetate (R02059, EC 3.5.1.25). Catalysed by N-acetylglucosamine-6-phosphate deacetylase: nagA (ACLJJ6_07805).
  N-Acetyl-D-glucosamine 6-phosphate <=> N-Acetylmuramic acid 6-phosphate. (R)-Lactate + N-Acetyl-D-glucosamine 6-phosphate <=> N-Acetylmuramic acid 6-phosphate + H2O (R08555, EC 4.2.1.126). Catalysed by N-acetylmuramic acid 6-phosphate etherase: murQ (ACLJJ6_10760).
  CDP-diacylglycerol <=> Phosphatidylglycerophosphate. CDP-diacylglycerol + sn-Glycerol 3-phosphate <=> CMP + Phosphatidylglycerophosphate (R01801, EC 2.7.8.5). Catalysed by CDP-diacylglycerol---glycerol-3-phosphate 3-phosphatidyltransferase: pgsA (ACLJJ6_03255).
  Cardiolipin <=> Phosphatidylglycerol. 2 Phosphatidylglycerol <=> Cardiolipin + Glycerol (R07390, EC 2.7.8.-). Catalysed by cardiolipin synthase A/B: cls (ACLJJ6_09925).
  Peptide <=> L-Proline. Peptide + H2O <=> L-Proline + Peptide (R00135, EC 3.4.11.5). Catalysed by proline iminopeptidase: pepI (ACLJJ6_10340).
  L-Asparagine <=> L-Aspartate. ATP + L-Aspartate + L-Glutamine + H2O <=> AMP + Diphosphate + L-Asparagine + L-Glutamate (R00578, EC 6.3.5.4). Catalysed by asparagine synthase (glutamine-hydrolysing): asnB (ACLJJ6_05960), asnB (ACLJJ6_07815).
  D-Ribose <=> D-Ribose 5-phosphate. ATP + D-Ribose <=> ADP + D-Ribose 5-phosphate (R01051, EC 2.7.1.15). Catalysed by ribokinase: rbsK (ACLJJ6_00840).
  D-Xylose <=> D-Xylulose (R01432, EC 5.3.1.5). Catalysed by xylose isomerase: xylA.
  2-Deoxy-D-ribose 5-phosphate <=> Deoxyribose. 2-Deoxy-D-ribose 5-phosphate + ADP <=> Deoxyribose + ATP (R02750, EC 2.7.1.15). Catalysed by ribokinase: rbsK.
  UDP-N-acetylmuramoyl-L-alanine <=> UDP-N-acetylmuramoyl-L-alanyl-D-glutamate. ATP + UDP-N-acetylmuramoyl-L-alanine + D-Glutamate <=> ADP + Orthophosphate + UDP-N-acetylmuramoyl-L-alanyl-D-glutamate (R02783, EC 6.3.2.9). Catalysed by UDP-N-acetylmuramoylalanine--D-glutamate ligase: murD (ACLJJ6_03735).
  UDPMurNAc(oyl-L-Ala-D-gamma-Glu-L-Lys-D-Ala-D-Ala) <=> MurAc(oyl-L-Ala-D-gamma-Glu-L-Lys-D-Ala-D-Ala)-diphospho-undecaprenol. UDPMurNAc(oyl-L-Ala-D-gamma-Glu-L-Lys-D-Ala-D-Ala) + di-trans,poly-cis-Undecaprenyl phosphate <=> UMP + MurAc(oyl-L-Ala-D-gamma-Glu-L-Lys-D-Ala-D-Ala)-diphospho-undecaprenol (R05629, EC 2.7.8.13). Catalysed by phospho-N-acetylmuramoyl-pentapeptide-transferase: mraY.
  MurAc(oyl-L-Ala-D-gamma-Glu-L-Lys-D-Ala-D-Ala)-diphospho-undecaprenol <=> Undecaprenyl-diphospho-N-acetylmuramoyl-(N-acetylglucosamine)-L-alanyl-gamma-D-glutamyl-L-lysyl-D-alanyl-D-alanine. MurAc(oyl-L-Ala-D-gamma-Glu-L-Lys-D-Ala-D-Ala)-diphospho-undecaprenol + UDP-N-acetyl-alpha-D-glucosamine <=> Undecaprenyl-diphospho-N-acetylmuramoyl-(N-acetylglucosamine)-L-alanyl-gamma-D-glutamyl-L-lysyl-D-alanyl-D-alanine + UDP (R05662, EC 2.4.1.227). Catalysed by UDP-N-acetylglucosamine--N-acetylmuramyl-(pentapeptide) pyrophosphoryl-undecaprenol N-acetylglucosamine transferase: murG.
  Pantetheine <=> Pantetheine 4'-phosphate. ATP + Pantetheine <=> ADP + Pantetheine 4'-phosphate (R02971, EC 2.7.1.33). Catalysed by type I pantothenate kinase: coaA.
  L-Selenocysteine <=> L-Alanine + Hydrogen selenide. L-Selenocysteine + Reduced acceptor <=> Hydrogen selenide + L-Alanine + Acceptor (R03599, EC 4.4.1.16). Catalysed by cysteine desulfurase / selenocysteine lyase: ACLJJ6_01165.
  Glutaminyl-tRNA <=> L-Glutamyl-tRNA(Gln). Glutaminyl-tRNA + L-Glutamate + Orthophosphate + ADP <=> L-Glutamyl-tRNA(Gln) + L-Glutamine + ATP + H2O (R03905, EC 6.3.5.7). Catalysed by aspartyl-tRNA(Asn)/glutamyl-tRNA(Gln) amidotransferase subunit B: gatB (ACLJJ6_06540); aspartyl-tRNA(Asn)/glutamyl-tRNA(Gln) amidotransferase subunit C: gatC (ACLJJ6_06550).
  L-Glutamyl-tRNA(Gln) <=> L-Glutamate. ATP + L-Glutamate + tRNA(Gln) <=> AMP + Diphosphate + L-Glutamyl-tRNA(Gln) (R03651, EC 6.1.1.24). Catalysed by nondiscriminating glutamyl-tRNA synthetase: gltX.
  L-Selenocystathionine <=> Selenohomocysteine. L-Selenocystathionine + H2O <=> Selenohomocysteine + Ammonia + Pyruvate (R04941, EC 4.4.1.13). Catalysed by cysteine-S-conjugate beta-lyase: ACLJJ6_03425; cysteine-S-conjugate beta-lyase: ACLJJ6_10420.
  D-Galactosamine <=> D-Galactosamine 6-phosphate. D-Galactosamine + Protein N(pi)-phospho-L-histidine <=> D-Galactosamine 6-phosphate + Protein histidine (R08367, EC 2.7.1.-). Catalysed by galactosamine PTS system EIIC component: agaC (ACLJJ6_09315); galactosamine PTS system EIID component: agaD (ACLJJ6_09310).
  Linamarin <=> Acetone cyanohydrin. Linamarin + H2O <=> Acetone cyanohydrin + beta-D-Glucose (R10040, EC 3.2.1.21). Catalysed by beta-glucosidase: ACLJJ6_08670.
  Acyl-[acyl-carrier protein] <=> Acyl phosphate. Acyl-[acyl-carrier protein] + Orthophosphate <=> Acyl phosphate + Acyl-carrier protein (R12240, EC 2.3.1.274). Catalysed by phosphate acyltransferase: plsX (ACLJJ6_05370).
  Daidzin <=> Daidzein. Daidzin + H2O <=> Daidzein + beta-D-Glucose (R13051, EC 3.2.1.21). Catalysed by beta-glucosidase: ACLJJ6_08670.

Other genes on the map:
  atpB (ACLJJ6_02995): F-type H+-transporting ATPase subunit a [K02108]
  atpE (ACLJJ6_03000): F-type H+-transporting ATPase subunit c [K02110]
  atpA (ACLJJ6_03015): F-type H+/Na+-transporting ATPase subunit alpha [K02111; EC 7.1.2.2, 7.2.2.1]
  atpD (ACLJJ6_03025): F-type H+/Na+-transporting ATPase subunit beta [K02112; EC 7.1.2.2, 7.2.2.1]
  atpH (ACLJJ6_03010): F-type H+-transporting ATPase subunit delta [K02113]
  ACLJJ6_03030: F0F1 ATP synthase subunit epsilon [K02114]

The pathway described above: Metabolic pathways - Pediococcus siamensis
KEGG pathway psis01100

Modules complete in this genome:
  Glycolysis, core module involving three-carbon compounds (M00002)
  PRPP biosynthesis, ribose-5P => PRPP (M00005)
  Glycolysis (Embden-Meyerhof pathway), glucose => pyruvate (M00001)
  Lysine biosynthesis, acetyl-DAP pathway, aspartate => lysine (M00525)
  Coenzyme A biosynthesis, pantothenate => CoA (M00120)
  UDP-Glc biosynthesis, Glc => UDP-Glc (M00549)
  UDP-Gal biosynthesis, Gal => UDP-Gal (M00554)
  F-type ATPase, prokaryotes and chloroplasts (M00157)
  Phosphate acetyltransferase-acetate kinase pathway, acetyl-CoA => acetate (M00579)
  UDP-GlcNAc biosynthesis, prokaryotes, Fru-6P => UDP-GlcNAc (M00909)
  UDP-MurNAc biosynthesis, Fru-6P => UDP-MurNAc (M00995)
